Lactobacillus reuteri strain 480_44 (Tjmoutinho/Lactobacillus): Reactions with no subsystem (part 2 of 2)
Organism: Limosilactobacillus reuteri
265 reactions and 196 genes.

reaction | equation | compartment | EC | gene rule | PMID
rxn10258_c: isohexadecanoyl-Diacylglycerol kinase | ATP + 1,2-Diisohexadecanoyl-sn-glycerol <=> ADP + 1,2-diisohexadecanoyl-sn-glycerol 3-phosphate | cytosol | 2.7.1.107 | 1598_._259_._peg_._2117 | -
rxn10225_c: isohexadecanoyl-phosphatidate cytidylyltransferase | CTP + 1,2-diisohexadecanoyl-sn-glycerol 3-phosphate <=> PPi + H+ + CDP-1,2-diisohexadecanoylglycerol | cytosol | 2.7.7.41 | 1598_._259_._peg_._1811 | -
rxn10316_c: palmitoyl-lipoteichoic acid synthesis (n=24), unlinked, D-alanine substituted | 24 ATP + 24 D-Alanine + Palmitoyllipoteichoic acid (n=24), linked, unsubstituted => 24 PPi + 24 AMP + 48 H+ + Palmitoyllipoteichoic acid (n=24), linked, D-alanine substituted | cytosol | - | 1598_._259_._peg_._1648 | -
rxn10324_c: isohexadecanoyl-lipoteichoic acid synthesis (n=24), unlinked, D-alanine substituted | 24 ATP + 24 D-Alanine + Isohexadecanoyllipoteichoic acid (n=24), linked, unsubstituted => 24 PPi + 24 AMP + 48 H+ + Isohexadecanoyllipoteichoic acid (n=24), linked, D-alanine substituted | cytosol | - | 1598_._259_._peg_._1648 | -
rxn09989_c: Maltodextrin glucosidase (dextrin) | 5 H2O + Dextrin => 6 D-Glucose | cytosol | - | 1598_._259_._peg_._838 | -
rxn10305_c: anteisopentadecanoyl-lipoteichoic acid synthesis (n=24), linked, glucose substituted | 24 UDP-glucose + Anteisopentadecanoyllipoteichoic acid (n=24), linked, unsubstituted <=> 24 UDP + Anteisopentadecanoyllipoteichoic acid (n=24), linked, glucose substituted | cytosol | 2.4.1.52 | 1598_._259_._peg_._835 | -
rxn02737_c: UDPglucosamine 4-epimerase | UDP-glucosamine <=> UDP-galactosamine | cytosol | 5.1.3.16 | 1598_._259_._peg_._1329 | -
rxn01754_c: ATP:erythritol 4-phosphotransferase | ATP + Phycite <=> ADP + D-Erythritol 4-phosphate | cytosol | 2.7.1.27 | 1598_._259_._peg_._1272 | -
rxn04132_c: rxn04132 | H2O + 5-Hydroxyisourate => CO2 + H+ + (R)-Allantoin | cytosol | - | - | -
rxn08793_c: L-Lactate dehydrogenase (menaquinone) | L-Lactate + Menaquinone 8 => Pyruvate + Menaquinol 8 | cytosol | 1.1.2.3 | 1598_._259_._peg_._1067 or 1598_._259_._peg_._1224 or 1598_._259_._peg_._1402 or 1598_._259_._peg_._1832 or 1598_._259_._peg_._2174 or 1598_._259_._peg_._869 | -
rxn02576_c: ATP:viomycin O-phosphotransferase | ATP + Viomycin <=> ADP + H+ + O-Phosphoviomycin | cytosol | 2.7.1.103 | 1598_._259_._peg_._2117 | -
rxn10257_c: anteisopentadecanoyl-Diacylglycerol kinase | ATP + 1,2-Dianteisopentadecanoyl-sn-glycerol <=> ADP + 1,2-dianteisopentadecanoyl-sn-glycerol 3-phosphate | cytosol | 2.7.1.107 | 1598_._259_._peg_._2117 | -
rxn10224_c: anteisopentadecanoyl-phosphatidate cytidylyltransferase | CTP + 1,2-dianteisopentadecanoyl-sn-glycerol 3-phosphate <=> PPi + H+ + CDP-1,2-dianteisopentadecanoylglycerol | cytosol | 2.7.7.41 | 1598_._259_._peg_._1811 | -
rxn10323_c: anteisopentadecanoyl-lipoteichoic acid synthesis (n=24), unlinked, D-alanine substituted | 24 ATP + 24 D-Alanine + Anteisopentadecanoyllipoteichoic acid (n=24), linked, unsubstituted => 24 PPi + 24 AMP + 47 H+ + Anteisopentadecanoyllipoteichoic acid (n=24), linked, D-alanine substituted | cytosol | - | 1598_._259_._peg_._1648 | -
rxn03378_c: Se-Adenosylselenohomocysteine hydrolase | H2O + Se-Adenosylselenohomocysteine <=> Adenosine + Selenohomocysteine | cytosol | 3.3.1.1 | 1598_._259_._peg_._314 | -
rxn03380_c: L-Serine hydro-lyase (adding homocysteine) | L-Serine + Selenohomocysteine <=> H2O + Selenocystathionine | cytosol | 4.2.1.22 | 1598_._259_._peg_._1880 | -
rxn06197_c: ATP:protein-L-histidine N(pi)-phosphotransferase | ATP + Protein histidine <=> ADP + H+ + Protein N-pros-phosphohistidine | cytosol | 2.7.13.1 | 1598_._259_._peg_._205 | -
rxn10303_c: isotetradecanoyl-lipoteichoic acid synthesis (n=24), linked, glucose substituted | 24 UDP-glucose + Isotetradecanoyllipoteichoic acid (n=24), linked, unsubstituted <=> 24 UDP + Isotetradecanoyllipoteichoic acid (n=24), linked, glucose substituted | cytosol | 2.4.1.52 | 1598_._259_._peg_._835 | -
rxn06750_c: rxn06750 | CMP-N-acetylneuraminate + GM2 <=> CMP + H+ + GD2 | cytosol | 2.4.99.8 | 1598_._259_._peg_._2207 | -
rxn05445_c: 4-methyl-trans-pent-2-enoyl-ACP:NAD+ oxidoreductase (A-specific) | NADH + H+ + 4-methyl-trans-pent-2-enoyl-ACP => NAD + 4-methyl-pentanoyl-ACP | cytosol | 1.3.1.0 | 1598_._259_._peg_._1432 | -
rxn05449_c: 12-methyl-trans-tridec-2-enoyl-ACP:NAD+ oxidoreductase (A-specific) | NADH + H+ + 12-methyl-trans-tridec-2-enoyl-ACP => NAD + 12-methyl-tridecanoyl-ACP | cytosol | 1.3.1.0 | 1598_._259_._peg_._1432 | -
rxn06870_c: [Protein]-L-serine epimerase | Protein serine <=> [Protein]-D-serine | cytosol | 5.1.1.16 | 1598_._259_._peg_._186 | -
rxn06728_c: CMP-N-acetylneuraminate:alpha-N-acetylneuraminyl-2,3-beta-D-galactoside alpha-2,8-N-acetylneuraminyltransferase | CMP-N-acetylneuraminate + alpha-N-Acetylneuraminyl-2,3-beta-D-galactosyl-R <=> CMP + H+ + alpha-N-Acetylneuraminyl-2,8-alpha-N-acetylneuraminyl-2,3-beta-D- galactosyl-R | cytosol | 2.4.99.8 | 1598_._259_._peg_._2207 | -
rxn10306_c: isohexadecanoyl-lipoteichoic acid synthesis (n=24), linked, glucose substituted | 24 UDP-glucose + Isohexadecanoyllipoteichoic acid (n=24), linked, unsubstituted <=> 24 UDP + Isohexadecanoyllipoteichoic acid (n=24), linked, glucose substituted | cytosol | 2.4.1.52 | 1598_._259_._peg_._835 | -
rxn02391_c: Lysolecithin 2,3-acylmutase | 3-Lysolecithin <=> 2-Lysolecithin | cytosol | 5.4.1.1 | 1598_._259_._peg_._2319 or 1598_._259_._peg_._42 | -
rxn01480_c: 3-Hydroxy-2-methylpropanoate:NAD+ oxidoreductase | NAD + 3-Hydroxyisobutyrate <=> NADH + H+ + 3-Oxo-2-methylpropanoate | cytosol | 1.1.1.31 | 1598_._259_._peg_._1183 | -
rxn01241_c: Dihydrolipoamide:NAD+ oxidoreductase | NAD + Dihydrolipoamide <=> NADH + H+ + Lipoamide | cytosol | 1.8.1.4 | 1598_._259_._peg_._1458 or 1598_._259_._peg_._890 | -
rxn08294_c: diacylglycerol kinase (n-C12:0) | ATP + 1,2-Diacyl-sn-glycerol didodecanoyl <=> ADP + 1,2-didodecanoyl-sn-glycerol 3-phosphate | cytosol | 2.7.1.107 | 1598_._259_._peg_._2117 | -
rxn08306_c: CDP-diacylglycerol synthetase (n-C12:0) | CTP + 1,2-didodecanoyl-sn-glycerol 3-phosphate <=> PPi + H+ + CDP-1,2-didodecanoylglycerol | cytosol | 2.7.7.41 | 1598_._259_._peg_._1811 | -
rxn08620_c: glucosyltransferase III (LPS core synthesis) | UDP-glucose + glucosyl-galactosyl-glucosyl-inner core oligosaccharide lipid A <=> UDP + glucosyl-glucosyl-galactosyl-glucosyl-inner core oligosaccharide lipid A | cytosol | - | 1598_._259_._peg_._2031 | -
rxn05447_c: 8-methyl-trans-non-2-enoyl-ACP:NAD+ oxidoreductase (A-specific) | NADH + H+ + 8-methyl-trans-non-2-enoyl-ACP => NAD + 8-methyl-nonanoyl-ACP | cytosol | 1.3.1.0 | 1598_._259_._peg_._1432 | -
rxn03409_c: Undecaprenyl-diphospho-N-acetylmuramoyl-(N-acetylglucosamine)- | ATP + NH3 + Undecaprenyl-diphospho-N-acetylmuramoyl--N-acetylglucosamine-L-ala-D-glu-meso-2-6-diaminopimeloyl-D-ala-D-ala => ADP + Phosphate + H+ + Undecaprenyl-diphospho-N-acetylmuramoyl-(N-acetylglucosamine)-L-alanyl-D-glutaminyl-meso-2,6-diaminopimeloyl-D-alanyl-D-alanine | cytosol | 6.3.1.2 | 1598_._259_._peg_._452 | -
rxn10052_c: adenylate kinase (Inorganic triphosphate) | AMP + Triphosphate <=> ADP + PPi | cytosol | - | 1598_._259_._peg_._266 | -
rxn04133_c: rxn04133 | H2O + 5-Hydroxyisourate => CO2 + H+ + Allantoin | cytosol | - | - | -
rxn00231_c: Acetamide amidohydrolase | H2O + Acetamide => NH3 + Acetate | cytosol | 3.5.1.4 | 1598_._259_._peg_._1336 | -
rxn09296_c: hydrogen peroxide reductase (thioredoxin) | H2O2 + trdrd => 2 H2O + trdox | cytosol | 1.11.1.- | Thioredoxin or Thioredoxin | -
rxn05464_c: trans-Octodec-2-enoyl-ACP:NAD+ oxidoreductase (A-specific) | NADH + H+ + trans-Octodec-2-enoyl-ACP => NAD + Octodecanoyl-ACP | cytosol | 1.3.1.0 | 1598_._259_._peg_._1432 | -
rxn10255_c: isotetradecanoyl-Diacylglycerol kinase | ATP + 1,2-Diisotetradecanoyl-sn-glycerol <=> ADP + 1,2-diisotetradecanoyl-sn-glycerol 3-phosphate | cytosol | 2.7.1.107 | 1598_._259_._peg_._2117 | -
rxn10222_c: isotetradecanoyl-phosphatidate cytidylyltransferase | CTP + 1,2-diisotetradecanoyl-sn-glycerol 3-phosphate <=> PPi + H+ + CDP-1,2-diisotetradecanoylglycerol | cytosol | 2.7.7.41 | 1598_._259_._peg_._1811 | -
rxn06759_c: rxn06759 | CMP-N-acetylneuraminate + GM1 <=> CMP + H+ + GD1b | cytosol | 2.4.99.8 | 1598_._259_._peg_._2207 | -
rxn08295_c: diacylglycerol kinase (n-C14:0) | ATP + 1,2-Diacyl-sn-glycerol ditetradecanoyl <=> ADP + 1,2-ditetradecanoyl-sn-glycerol 3-phosphate | cytosol | 2.7.1.107 | 1598_._259_._peg_._2117 | -
rxn08307_c: CDP-diacylglycerol synthetase (n-C14:0) | CTP + 1,2-ditetradecanoyl-sn-glycerol 3-phosphate <=> PPi + H+ + CDP-1,2-ditetradecanoylglycerol | cytosol | 2.7.7.41 | 1598_._259_._peg_._1811 | -
rxn00905_c: 2-dehydropantoate formaldehyde-lyase (3-methyl-2-oxobutanoate-forming) | 2-Dehydropantoate <=> Formaldehyde + 3-Methyl-2-oxobutanoate | cytosol | 2.1.2.11, 4.1.2.12 | 1598_._259_._peg_._727 | -
rxn03618_c: formaldehyde:NAD+ oxidoreductase (mycothiol-formylating) | NAD + Formaldehyde + Mycothiol <=> NADH + H+ + S-Formylmycothiol | cytosol | 1.2.1.-, 1.2.1.66 | 1598_._259_._peg_._796 | -
rxn08298_c: diacylglycerol kinase (n-C16:1) | ATP + 1,2-Diacyl-sn-glycerol dihexadec-9-enoyl <=> ADP + 1,2-dihexadec-9-enoyl-sn-glycerol 3-phosphate | cytosol | 2.7.1.107 | 1598_._259_._peg_._2117 | -
rxn08310_c: CDP-diacylglycerol synthetase (n-C16:1) | CTP + 1,2-dihexadec-9-enoyl-sn-glycerol 3-phosphate <=> PPi + H+ + CDP-1,2-dihexadec-9-enoylglycerol | cytosol | 2.7.7.41 | 1598_._259_._peg_._1811 | -
rxn10284_c: anteisoheptadecanoyl-UDP-glucosyltransferase (monoglucosyl) | UDP-glucose + 1,2-Dianteisoheptadecanoyl-sn-glycerol => UDP + Monoglucosyl-1,2 dianteisoheptadecanoylglycerol | cytosol | - | - | -
rxn10275_c: anteisoheptadecanoyl-UDP-glucosyltransferase (diglucosyl) | UDP-glucose + Monoglucosyl-1,2 dianteisoheptadecanoylglycerol => UDP + Diglucosyl-1,2 dianteisoheptadecanoylglycerol | cytosol | - | - | -
rxn10293_c: anteisoheptadecanoyl-lipoteichoic acid synthesis (n=24), linked, unsubstituted | 24 CDPglycerol + Diglucosyl-1,2 dianteisoheptadecanoylglycerol => 24 CMP + 24 H+ + Anteisoheptadecanoyllipoteichoic acid (n=24), linked, unsubstituted | cytosol | 2.7.8.12 | - | -
rxn10302_c: anteisoheptadecanoyl-lipoteichoic acid synthesis (n=24), linked, glucose substituted | 24 UDP-glucose + Anteisoheptadecanoyllipoteichoic acid (n=24), linked, unsubstituted <=> 24 UDP + Anteisoheptadecanoyllipoteichoic acid (n=24), linked, glucose substituted | cytosol | 2.4.1.52 | 1598_._259_._peg_._835 | -
rxn10320_c: anteisoheptadecanoyl-lipoteichoic acid synthesis (n=24), unlinked, D-alanine substituted | 24 ATP + 24 D-Alanine + Anteisoheptadecanoyllipoteichoic acid (n=24), linked, unsubstituted => 24 PPi + 24 AMP + 48 H+ + Anteisoheptadecanoyllipoteichoic acid (n=24), linked, D-alanine substituted | cytosol | - | 1598_._259_._peg_._1648 | -
rxn10311_c: anteisoheptadecanoyl-lipoteichoic acid synthesis (n=24), linked, N-acetylglucosamine substituted | 24 UDP-N-acetylglucosamine + Anteisoheptadecanoyllipoteichoic acid (n=24), linked, unsubstituted => 24 UDP + Anteisoheptadecanoyllipoteichoic acid (n=24), linked, N-acetyl-D-glucosamine | cytosol | 2.7.8.- | - | -
rxn08843_c: Lysophospholipase L2 (2-acylglycerophosphoethanolamine, n-C18:0) | H+ + Glycerophosphoethanolamine + ocdca => H2O + 2-Acyl-sn-glycero-3-phosphoethanolamine (n-C18:0) | cytosol | 3.1.1.5 | - | -
rxn09135_c: Phospholipase A1 (phosphatidylethanolamine, n-C18:0) (periplasm) | H+ + ocdca + 2-Acyl-sn-glycero-3-phosphoethanolamine (n-C18:0) => H2O + phosphatidylethanolamine dioctadecanoyl | cytosol | 3.1.1.32 | - | -
rxn10197_c: TECA4S | H2O + 30 UDP-glucose + 30 UDP-N-acetyl-D-galactosamine => 30 UDP + 30 H+ + 30 UMP + tcam | cytosol | - | - | -
rxn12224_c: 2-octaprenyl-6-methoxyphenol hydroxylase | O2 + 2-Octaprenyl-6-methoxyphenol => H2O + 2-Octaprenyl-6-methoxy-1,4-benzoquinone | cytosol | - | - | -
rxn10282_c: stearoyl-UDP-glucosyltransferase (monoglucosyl) | UDP-glucose + 1,2-Diacyl-sn-glycerol dioctadecanoyl => UDP + Monoglucosyl-1,2 distearoylglycerol | cytosol | - | - | -
rxn10273_c: stearoyl-UDP-glucosyltransferase (diglucosyl) | UDP-glucose + Monoglucosyl-1,2 distearoylglycerol => UDP + Diglucosyl-1,2 distearoylglycerol | cytosol | - | - | -
rxn10291_c: stearoyl-lipoteichoic acid synthesis (n=24), linked, unsubstituted | 24 CDPglycerol + Diglucosyl-1,2 distearoylglycerol => 24 CMP + 24 H+ + Stearoyllipoteichoic acid (n=24), linked, unsubstituted | cytosol | 2.7.8.12 | - | -
rxn10300_c: stearoyl-lipoteichoic acid synthesis (n=24), linked, glucose substituted | 24 UDP-glucose + Stearoyllipoteichoic acid (n=24), linked, unsubstituted <=> 24 UDP + Stearoyllipoteichoic acid (n=24), linked, glucose substituted | cytosol | 2.4.1.52 | 1598_._259_._peg_._835 | -
rxn10318_c: stearoyl-lipoteichoic acid synthesis (n=24), unlinked, D-alanine substituted | 24 ATP + 24 D-Alanine + Stearoyllipoteichoic acid (n=24), linked, unsubstituted => 24 PPi + 24 AMP + 48 H+ + Stearoyllipoteichoic acid (n=24), linked, D-alanine substituted | cytosol | - | 1598_._259_._peg_._1648 | -
rxn10309_c: stearoyl-lipoteichoic acid synthesis (n=24), linked, N-acetylglucosamine substituted | 24 UDP-N-acetylglucosamine + Stearoyllipoteichoic acid (n=24), linked, unsubstituted => 24 UDP + Stearoyllipoteichoic acid (n=24), linked, N-acetyl-D-glucosamine | cytosol | 2.7.8.- | - | -
rxn08815_c: Lysophospholipase L1 (2-acylglycerophosphoglycerol, n-C18:0) (periplasm) | H+ + ocdca + Glycerophosphoglycerol => H2O + 1-Acyl-sn-glycero-3-phosphoglycerol octadecanoyl | cytosol | 3.1.1.5 | - | -
rxn09163_c: Phospholipase A2 (phosphatidylglycerol, n-C18:0) (periplasm) | H+ + ocdca + 1-Acyl-sn-glycero-3-phosphoglycerol octadecanoyl => H2O + Phosphatidylglycerol dioctadecanoyl | cytosol | 3.1.1.4 | - | -
rxn10336_c: stearoyl-cardiolipin synthase | 2 Phosphatidylglycerol dioctadecanoyl => Glycerol + Stearoylcardiolipin (B. subtilis) | cytosol | - | - | -
rxn10283_c: isoheptadecanoyl-UDP-glucosyltransferase (monoglucosyl) | UDP-glucose + 1,2-Diisoheptadecanoyl-sn-glycerol => UDP + Monoglucosyl-1,2 diisoheptadecanoylglycerol | cytosol | - | - | -
rxn10274_c: isoheptadecanoyl-UDP-glucosyltransferase (diglucosyl) | UDP-glucose + Monoglucosyl-1,2 diisoheptadecanoylglycerol => UDP + Diglucosyl-1,2 diisoheptadecanoylglycerol | cytosol | - | - | -
rxn10292_c: isoheptadecanoyl-lipoteichoic acid synthesis (n=24), linked, unsubstituted | 24 CDPglycerol + Diglucosyl-1,2 diisoheptadecanoylglycerol => 24 CMP + 24 H+ + Isoheptadecanoyllipoteichoic acid (n=24), linked, unsubstituted | cytosol | 2.7.8.12 | - | -
rxn10301_c: isoheptadecanoyl-lipoteichoic acid synthesis (n=24), linked, glucose substituted | 24 UDP-glucose + Isoheptadecanoyllipoteichoic acid (n=24), linked, unsubstituted <=> 24 UDP + Isoheptadecanoyllipoteichoic acid (n=24), linked, glucose substituted | cytosol | 2.4.1.52 | 1598_._259_._peg_._835 | -
rxn10319_c: isoheptadecanoyl-lipoteichoic acid synthesis (n=24), unlinked, D-alanine substituted | 24 ATP + 24 D-Alanine + Isoheptadecanoyllipoteichoic acid (n=24), linked, unsubstituted => 24 PPi + 24 AMP + 48 H+ + Isoheptadecanoyllipoteichoic acid (n=24), linked, D-alanine substituted | cytosol | - | 1598_._259_._peg_._1648 | -
rxn10310_c: isoheptadecanoyl-lipoteichoic acid synthesis (n=24), linked, N-acetylglucosamine substituted | 24 UDP-N-acetylglucosamine + Isoheptadecanoyllipoteichoic acid (n=24), linked, unsubstituted => 24 UDP + Isoheptadecanoyllipoteichoic acid (n=24), linked, N-acetyl-D-glucosamine | cytosol | 2.7.8.- | - | -
rxn12225_c: 2-octaprenylphenol hydroxylase | O2 + 2 2-Octaprenylphenol => 2 2-Octaprenyl-6-hydroxyphenol | cytosol | - | - | -
rxn13659_c: acyl-CoA dehydrogenase (isovaleryl-CoA) | NADH + H+ + Dimethylacryloyl-CoA => NAD + Isovaleryl-CoA | cytosol | 1.3.99.10 | - | -
rxn05383_c: 3-methylbutanoyl-CoA:[acyl-carrier-protein] transferase | Isovaleryl-CoA + ACP => CoA + H+ + isovaleryl-ACP | cytosol | 2.3.1.0 | - | -
rxn05384_c: 3-methylbutanoyl-ACP:malonyl-[acyl-carrier-protein] C-acyltransferase (decarboxylating) | Malonyl-acyl-carrierprotein- + isovaleryl-ACP => CO2 + ACP + 5-methyl-3-oxo-hexanoyl-ACP | cytosol | 2.3.1.0 | - | -
rxn10954_c: Fatty acid biosynthesis (n-C18:0) | 8 H2O + 16 NADP + 7 CO2 + 7 ACP + Octadecanoyl-ACP => 16 NADPH + 15 H+ + Acetoacetyl-ACP + 7 Malonyl-acyl-carrierprotein- | cytosol | - | - | -
rxn05363_c: 4-methyl-hexanoyl-ACP:malonyl-[acyl-carrier-protein] C-acyltransferase (decarboxylating) | Malonyl-acyl-carrierprotein- + 4-methyl-hexanoyl-ACP => CO2 + ACP + 6-methyl-3-oxo-octanoyl-ACP | cytosol | 2.3.1.0 | - | -
rxn05358_c: 2-methylbutanoyl-CoA:[acyl-carrier-protein] transferase | 2-Methylbutyryl-CoA + ACP => CoA + H+ + 2-methylbutyryl-ACP | cytosol | 2.3.1.0 | - | -
rxn05359_c: 4-methyl-3-oxo-hexanoyl-ACP:malonyl-[acyl-carrier-protein] C-acyltransferase (decarboxylating) | Malonyl-acyl-carrierprotein- + 2-methylbutyryl-ACP => CO2 + ACP + 4-methyl-3-oxo-hexanoyl-ACP | cytosol | 2.3.1.0 | - | -
rxn05360_c: 4-methyl-3-oxo-hexanoyl-ACP:NADP+ oxidoreductase | NADPH + H+ + 4-methyl-3-oxo-hexanoyl-ACP => NADP + 4-methyl-3-hydroxy-hexanoyl-ACP | cytosol | 1.1.1.0 | - | -
rxn05361_c: 4-methyl-3-hydroxy-hexanoyl-ACP hydro-lyase | 4-methyl-3-hydroxy-hexanoyl-ACP => H2O + 4-methyl-trans-hex-2-enoyl-ACP | cytosol | 4.2.1.0 | - | -
rxn05433_c: 4-methyl-trans-hex-2-enoyl-ACP:NAD+ oxidoreductase (A-specific) | NADH + H+ + 4-methyl-trans-hex-2-enoyl-ACP => NAD + 4-methyl-hexanoyl-ACP | cytosol | 1.3.1.0 | 1598_._259_._peg_._1432 | -
rxn05364_c: 6-methyl-3-oxo-octanoyl-ACP:NADP+ oxidoreductase | NADPH + H+ + 6-methyl-3-oxo-octanoyl-ACP => NADP + 6-methyl-3-hydroxy-octanoyl-ACP | cytosol | 1.1.1.0 | - | -
rxn05365_c: 6-methyl-3-hydroxy-octanoyl-ACP hydro-lyase | 6-methyl-3-hydroxy-octanoyl-ACP => H2O + 6-methyl-trans-oct-2-enoyl-ACP | cytosol | 4.2.1.0 | - | -
rxn05434_c: 6-methyl-trans-oct-2-enoyl-ACP:NAD+ oxidoreductase (A-specific) | NADH + H+ + 6-methyl-trans-oct-2-enoyl-ACP => NAD + 6-methyl-octanoyl-ACP | cytosol | 1.3.1.0 | 1598_._259_._peg_._1432 | -
rxn05367_c: 6-methyl-octanoyl-ACP:malonyl-[acyl-carrier-protein] C-acyltransferase (decarboxylating) | Malonyl-acyl-carrierprotein- + 6-methyl-octanoyl-ACP => CO2 + ACP + 8-methyl-3-oxo-decanoyl-ACP | cytosol | 2.3.1.0 | - | -
rxn05368_c: 8-methyl-3-oxo-decanoyl-ACP:NADP+ oxidoreductase | NADPH + H+ + 8-methyl-3-oxo-decanoyl-ACP => NADP + 8-methyl-3-hydroxy-decanoyl-ACP | cytosol | 1.1.1.0 | - | -
rxn05369_c: 8-methyl-3-hydroxy-decanoyl-ACP hydro-lyase | 8-methyl-3-hydroxy-decanoyl-ACP => H2O + 8-methyl-trans-dec-2-enoyl-ACP | cytosol | 4.2.1.0 | - | -
rxn05435_c: 8-methyl-trans-dec-2-enoyl-ACP:NAD+ oxidoreductase (A-specific) | NADH + H+ + 8-methyl-trans-dec-2-enoyl-ACP => NAD + 8-methyl-decanoyl-ACP | cytosol | 1.3.1.0 | 1598_._259_._peg_._1432 | -
rxn05371_c: 8-methyl-decanoyl-ACP:malonyl-[acyl-carrier-protein] C-acyltransferase (decarboxylating) | Malonyl-acyl-carrierprotein- + 8-methyl-decanoyl-ACP => CO2 + ACP + 10-methyl-3-oxo-dodecanoyl-ACP | cytosol | 2.3.1.0 | - | -
rxn05372_c: 10-methyl-3-oxo-dodecanoyl-ACP:NADP+ oxidoreductase | NADPH + H+ + 10-methyl-3-oxo-dodecanoyl-ACP => NADP + 10-methyl-3-hydroxy-dodecanoyl-ACP | cytosol | 1.1.1.0 | - | -
rxn05373_c: 10-methyl-3-hydroxy-dodecanoyl-ACP hydro-lyase | 10-methyl-3-hydroxy-dodecanoyl-ACP => H2O + 10-methyl-trans-dodec-2-enoyl-ACP | cytosol | 4.2.1.0 | - | -
rxn05436_c: 10-methyl-trans-dodec-2-enoyl-ACP:NAD+ oxidoreductase (A-specific) | NADH + H+ + 10-methyl-trans-dodec-2-enoyl-ACP => NAD + 10-methyl-dodecanoyl-ACP | cytosol | 1.3.1.0 | 1598_._259_._peg_._1432 | -
rxn05375_c: 10-methyl-dodecanoyl-ACP:malonyl-[acyl-carrier-protein] C-acyltransferase (decarboxylating) | Malonyl-acyl-carrierprotein- + 10-methyl-dodecanoyl-ACP => CO2 + ACP + 12-methyl-3-oxo-tetra-decanoyl-ACP | cytosol | 2.3.1.0 | - | -
rxn05376_c: 12-methyl-3-oxo-tetra-decanoyl-ACP:NADP+ oxidoreductase | NADPH + H+ + 12-methyl-3-oxo-tetra-decanoyl-ACP => NADP + 12-methyl-3-hydroxy-tetra-decanoyl-ACP | cytosol | 1.1.1.0 | - | -
rxn05377_c: 12-methyl-3-hydroxy-tetra-decanoyl-ACP hydro-lyase | 12-methyl-3-hydroxy-tetra-decanoyl-ACP => H2O + 12-methyl-trans-tetra-dec-2-enoyl-ACP | cytosol | 4.2.1.0 | - | -
rxn05437_c: 12-methyl-trans-tetra-dec-2-enoyl-ACP:NAD+ oxidoreductase (A-specific) | NADH + H+ + 12-methyl-trans-tetra-dec-2-enoyl-ACP => NAD + 12-methyl-tetra-decanoyl-ACP | cytosol | 1.3.1.0 | 1598_._259_._peg_._1432 | -
rxn05379_c: 12-methyl-tetra-decanoyl-ACP:malonyl-[acyl-carrier-protein] C-acyltransferase (decarboxylating) | Malonyl-acyl-carrierprotein- + 12-methyl-tetra-decanoyl-ACP => CO2 + ACP + 14-methyl-3-oxo-hexa-decanoyl-ACP | cytosol | 2.3.1.0 | - | -
rxn05380_c: 14-methyl-3-oxo-hexa-decanoyl-ACP:NADP+ oxidoreductase | NADPH + H+ + 14-methyl-3-oxo-hexa-decanoyl-ACP => NADP + 14-methyl-3-hydroxy-hexa-decanoyl-ACP | cytosol | 1.1.1.0 | - | -
rxn05381_c: 14-methyl-3-hydroxy-hexa-decanoyl-ACP hydro-lyase | 14-methyl-3-hydroxy-hexa-decanoyl-ACP => H2O + 14-methyl-trans-hexa-dec-2-enoyl-ACP | cytosol | 4.2.1.0 | - | -
rxn05438_c: 14-methyl-trans-hexa-dec-2-enoyl-ACP:NAD+ oxidoreductase (A-specific) | NADH + H+ + 14-methyl-trans-hexa-dec-2-enoyl-ACP => NAD + 14-methyl-hexa-decanoyl-ACP | cytosol | 1.3.1.0 | 1598_._259_._peg_._1432 | -
rxn05452_c: 14-methyl-hexa-decanoyl-ACP:[acyl-carrier-protein] transferase | CoA + 2 H+ + 14-methyl-hexa-decanoyl-ACP => fa12coa + ACP | cytosol | 2.3.1.0 | - | -
rxn05404_c: 13-methyl-tetra-decanoyl-ACP:malonyl-[acyl-carrier-protein] C-acyltransferase (decarboxylating) | Malonyl-acyl-carrierprotein- + 13-methyl-tetra-decanoyl-ACP => CO2 + ACP + 15-methyl-3-oxo-hexa-decanoyl-ACP | cytosol | 2.3.1.0 | - | -
rxn05405_c: 15-methyl-3-oxo-hexa-decanoyl-ACP:NADP+ oxidoreductase | NADPH + H+ + 15-methyl-3-oxo-hexa-decanoyl-ACP => NADP + 15-methyl-3-hydroxy-hexa-decanoyl-ACP | cytosol | 1.1.1.0 | - | -
rxn05406_c: 15-methyl-3-hydroxy-hexa-decanoyl-ACP hydro-lyase | 15-methyl-3-hydroxy-hexa-decanoyl-ACP => H2O + 15-methyl-trans-hexa-dec-2-enoyl-ACP | cytosol | 4.2.1.0 | - | -
rxn05444_c: 15-methyl-trans-hexa-dec-2-enoyl-ACP:NAD+ oxidoreductase (A-specific) | NADH + H+ + 15-methyl-trans-hexa-dec-2-enoyl-ACP => NAD + 15-methyl-hexa-decanoyl-ACP | cytosol | 1.3.1.0 | 1598_._259_._peg_._1432 | -
rxn05454_c: 15-methyl-hexa-decanoyl-ACP:[acyl-carrier-protein] transferase | CoA + 2 H+ + 15-methyl-hexa-decanoyl-ACP => fa11coa + ACP | cytosol | 2.3.1.0 | - | -
rxn05392_c: 7-methyl-octanoyl-ACP:malonyl-[acyl-carrier-protein] C-acyltransferase (decarboxylating) | Malonyl-acyl-carrierprotein- + 7-methyl-octanoyl-ACP => CO2 + ACP + 9-methyl-3-oxo-decanoyl-ACP | cytosol | 2.3.1.0 | - | -
rxn05393_c: 9-methyl-3-oxo-decanoyl-ACP:NADP+ oxidoreductase | NADPH + H+ + 9-methyl-3-oxo-decanoyl-ACP => NADP + 9-methyl-3-hydroxy-decanoyl-ACP | cytosol | 1.1.1.0 | - | -
rxn05394_c: 9-methyl-3-hydroxy-decanoyl-ACP hydro-lyase | 9-methyl-3-hydroxy-decanoyl-ACP => H2O + 9-methyl-trans-dec-2-enoyl-ACP | cytosol | 4.2.1.0 | - | -
rxn05441_c: 9-methyl-trans-dec-2-enoyl-ACP:NAD+ oxidoreductase (A-specific) | NADH + H+ + 9-methyl-trans-dec-2-enoyl-ACP => NAD + 9-methyl-decanoyl-ACP | cytosol | 1.3.1.0 | 1598_._259_._peg_._1432 | -
rxn05396_c: 9-methyl-decanoyl-ACP:malonyl-[acyl-carrier-protein] C-acyltransferase (decarboxylating) | Malonyl-acyl-carrierprotein- + 9-methyl-decanoyl-ACP => CO2 + ACP + 11-methyl-3-oxo-dodecanoyl-ACP | cytosol | 2.3.1.0 | - | -
rxn05397_c: 11-methyl-3-oxo-dodecanoyl-ACP:NADP+ oxidoreductase | NADPH + H+ + 11-methyl-3-oxo-dodecanoyl-ACP => NADP + 11-methyl-3-hydroxy-dodecanoyl-ACP | cytosol | 1.1.1.0 | - | -
rxn05398_c: 11-methyl-3-hydroxy-dodecanoyl-ACP hydro-lyase | 11-methyl-3-hydroxy-dodecanoyl-ACP => H2O + 11-methyl-trans-dodec-2-enoyl-ACP | cytosol | 4.2.1.0 | - | -
rxn05442_c: 11-methyl-trans-dodec-2-enoyl-ACP:NAD+ oxidoreductase (A-specific) | NADH + H+ + 11-methyl-trans-dodec-2-enoyl-ACP => NAD + 11-methyl-dodecanoyl-ACP | cytosol | 1.3.1.0 | 1598_._259_._peg_._1432 | -
rxn05400_c: 11-methyl-dodecanoyl-ACP:malonyl-[acyl-carrier-protein] C-acyltransferase (decarboxylating) | Malonyl-acyl-carrierprotein- + 11-methyl-dodecanoyl-ACP => CO2 + ACP + 13-methyl-3-oxo-tetra-decanoyl-ACP | cytosol | 2.3.1.0 | - | -
rxn05401_c: 13-methyl-3-oxo-tetra-decanoyl-ACP:NADP+ oxidoreductase | NADPH + H+ + 13-methyl-3-oxo-tetra-decanoyl-ACP => NADP + 13-methyl-3-hydroxy-tetra-decanoyl-ACP | cytosol | 1.1.1.0 | - | -
rxn05402_c: 13-methyl-3-hydroxy-tetra-decanoyl-ACP hydro-lyase | 13-methyl-3-hydroxy-tetra-decanoyl-ACP => H2O + 13-methyl-trans-tetra-dec-2-enoyl-ACP | cytosol | 4.2.1.0 | - | -
rxn05443_c: 13-methyl-trans-tetra-dec-2-enoyl-ACP:NAD+ oxidoreductase (A-specific) | NADH + H+ + 13-methyl-trans-tetra-dec-2-enoyl-ACP => NAD + 13-methyl-tetra-decanoyl-ACP | cytosol | 1.3.1.0 | 1598_._259_._peg_._1432 | -
rxn05388_c: 5-methyl-hexanoyl-ACP:malonyl-[acyl-carrier-protein] C-acyltransferase (decarboxylating) | Malonyl-acyl-carrierprotein- + 5-methyl-hexanoyl-ACP => CO2 + ACP + 7-methyl-3-oxo-octanoyl-ACP | cytosol | 2.3.1.0 | - | -
rxn05389_c: 7-methyl-3-oxo-octanoyl-ACP:NADP+ oxidoreductase | NADPH + H+ + 7-methyl-3-oxo-octanoyl-ACP => NADP + 7-methyl-3-hydroxy-octanoyl-ACP | cytosol | 1.1.1.0 | - | -
rxn05390_c: 7-methyl-3-hydroxy-octanoyl-ACP hydro-lyase | 7-methyl-3-hydroxy-octanoyl-ACP => H2O + 7-methyl-trans-oct-2-enoyl-ACP | cytosol | 4.2.1.0 | - | -
rxn05440_c: 7-methyl-trans-oct-2-enoyl-ACP:NAD+ oxidoreductase (A-specific) | NADH + H+ + 7-methyl-trans-oct-2-enoyl-ACP => NAD + 7-methyl-octanoyl-ACP | cytosol | 1.3.1.0 | 1598_._259_._peg_._1432 | -
rxn05385_c: 5-methyl-3-oxo-hexanoyl-ACP:NADP+ oxidoreductase | NADPH + H+ + 5-methyl-3-oxo-hexanoyl-ACP => NADP + 5-methyl-3-hydroxy-hexanoyl-ACP | cytosol | 1.1.1.0 | - | -
rxn05386_c: 5-methyl-3-hydroxy-hexanoyl-ACP hydro-lyase | 5-methyl-3-hydroxy-hexanoyl-ACP => H2O + 5-methyl-trans-hex-2-enoyl-ACP | cytosol | 4.2.1.0 | - | -
rxn05439_c: 5-methyl-trans-hex-2-enoyl-ACP:NAD+ oxidoreductase (A-specific) | NADH + H+ + 5-methyl-trans-hex-2-enoyl-ACP => NAD + 5-methyl-hexanoyl-ACP | cytosol | 1.3.1.0 | 1598_._259_._peg_._1432 | -
rxn02268_c: (S)-2-methylbutanoyl-CoA:oxygen 2,3-oxidoreductase | 2 H2O + 2 Tiglyl-CoA => O2 + 2 2-Methylbutyryl-CoA | cytosol | 1.3.99.2 | - | -
rxn03891_c: trans-hexaprenyltranstransferase | Isopentenyldiphosphate + all-trans-Hexaprenyl diphosphate => PPi + H+ + all-trans-Heptaprenyl diphosphate | cytosol | 2.5.1.-, 2.5.1.30 | - | -
rxn12008_c: rxn12008 | Isopentenyldiphosphate + all-trans-Heptaprenyl diphosphate => PPi + H+ + Farnesylfarnesylgeraniol | cytosol | 2.5.1.- | - | -
rxn10192_c: CDP-glycerol:poly(glycerophosphate) glycerophosphotransferase | 45 CDPglycerol + N-Acetyl-beta-D-mannosaminyl-1,4-N-acetyl-D- glucosaminyldiphosphoundecaprenol => 45 CMP + 45 H+ + Prenol-45n teichoic acid | cytosol | 2.7.8.12 | - | -
rxn10193_c: Poly(glycerol-phosphate) alpha-glucosyltransferase | 45 UDP-glucose + Prenol-45n teichoic acid <=> 45 UDP + Prenol-45n teichoic acid-glucose substituted | cytosol | 2.4.1.52 | 1598_._259_._peg_._835 | -
rxn10191_c: D-alanine-poly(phosphoribitol) ligase | 45 ATP + 45 D-Alanine + Prenol-45n teichoic acid => 45 PPi + 45 AMP + 90 H+ + Prenol-45n teichoic acid-alanine substituted | cytosol | 6.1.1.13 | 1598_._259_._peg_._1648 and 1598_._259_._peg_._1650 and 1598_._259_._peg_._1651 | -
rxn06672_c: biotin-carboxyl-carrier-protein:carbon-dioxide ligase (ADP-forming) | ATP + H2CO3 + Holo-[carboxylase] <=> ADP + Phosphate + H+ + Carboxybiotin-carboxyl-carrier protein | cytosol | 6.3.4.14 | 1598_._259_._peg_._1435 and 1598_._259_._peg_._2114 | -
rxn06673_c: Acetyl-CoA:carbon-dioxide ligase (ADP-forming) | Acetyl-CoA + Carboxybiotin-carboxyl-carrier protein => Malonyl-CoA + Holo-[carboxylase] | cytosol | 6.4.1.2 | 1598_._259_._peg_._1433 and 1598_._259_._peg_._1434 | -
rxn06372_c: S-Adenosyl-L-methionine:unsaturated-phospholipid methyltransferase (methenylating) | S-Adenosyl-L-methionine + Phospholipid olefinic fatty acid <=> S-Adenosyl-homocysteine + H+ + Phospholipid methylene fatty acid | cytosol | 2.1.1.16 | 1598_._259_._peg_._686 | -
rxn13661_c: S-adenosylmethione:2-demthylmenaquinone methyltransferase (menaquinone 7) | S-Adenosyl-homocysteine + H+ + Menaquinone 7 => S-Adenosyl-L-methionine + 2dmmq7 | cytosol | - | - | -
rxn05267_c: 1,4-dihydroxy-2-naphthoate octaprenyltransferase | NADH + CO2 + PPi + H+ + 2dmmq7 => NAD + 1-4-Dihydroxy-2-naphthoate + all-trans-Heptaprenyl diphosphate | cytosol | - | - | -